GCA_013393365.1 (dienerlab/2026_strain_course): pentachlorophenol degradation
Organism: an organism or community that the file does not name
3 reactions and 1 gene.

1. 3-oxoadipate:NAD+ oxidoreductase, EC 1.3.1.32
   H+ + NADH + Maleylacetate -> NAD + 3-Oxoadipate  (cytosol)
   Genes: AP022321_1_1345
   KEGG R02988; MetaNetX MNXR107871

2. 3-oxoadipate:NADP+ oxidoreductase, EC 1.3.1.32
   H+ + NADPH + Maleylacetate -> NADP + 3-Oxoadipate  (cytosol)
   Genes: AP022321_1_1345
   KEGG R02989; MetaNetX MNXR107872

3. maleylacetate reductase, EC 1.3.1.32
   H+ + NADH + 5-Methylmaleylacetate -> NAD + 2-Methyl-3-oxoadipate  (cytosol)
   Genes: AP022321_1_1345